Cardiolipin Biosynthesis CL(20:4(5Z,8Z,11Z,14Z)/18:0/20:4(5Z,8Z,11Z,14Z)/18:0) (SMP0095088, PW096109)

Organism: Rattus norvegicus
Category: Metabolic

Summary
Cardiolipin (CL) is an important component of the inner mitochondrial membrane where it constitutes about 20% of the total lipid composition. It is essential for the optimal function of numerous enzymes that are involved in mitochondrial energy metabolism (Wikipedia). Cardiolipin biosynthesis occurs mainly in the mitochondria, but there also exists an alternative synthesis route for CDP-diacylglycerol that takes place in the endoplasmic reticulum. This second route may supplement this pathway. All membrane-localized enzymes are coloured dark green in the image. First, dihydroxyacetone phosphate (or glycerone phosphate) from glycolysis is used by the cytosolic enzyme glycerol-3-phosphate dehydrogenase [NAD(+)] to synthesize sn-glycerol 3-phosphate. Second, the mitochondrial outer membrane enzyme glycerol-3-phosphate acyltransferase esterifies an acyl-group to the sn-1 position of sn-glycerol 3-phosphate to form 1-acyl-sn-glycerol 3-phosphate (lysophosphatidic acid or LPA). Third, the enzyme 1-acyl-sn-glycerol-3-phosphate acyltransferase converts LPA into phosphatidic acid (PA or 1,2-diacyl-sn-glycerol 3-phosphate) by esterifying an acyl-group to the sn-2 position of the glycerol backbone. PA is then transferred to the inner mitochondrial membrane to continue cardiolipin synthesis. Fourth, magnesium-dependent phosphatidate cytidylyltransferase catalyzes the conversion of PA into CDP-diacylglycerol. Fifth, CDP-diacylglycerol--glycerol-3-phosphate 3-phosphatidyltransferase synthesizes phosphatidylglycerophosphate (PGP). Sixth, phosphatidylglycerophosphatase and protein-tyrosine phosphatase dephosphorylates PGP to form phosphatidylglycerol (PG). Last, cardiolipin synthase catalyzes the synthesis of cardiolipin by transferring a phosphatidyl group from a second CDP-diacylglycerol to PG. It requires a divalent metal cation cofactor.

Reactions
1. NADH + Dihydroxyacetone phosphate + Hydrogen Ion => NAD + Glycerol 3-phosphate; catalyst: Glycerol-3-phosphate dehydrogenase [NAD(+)], cytoplasmic (Gpd1l)
2. Arachidonyl-CoA + Glycerol 3-phosphate => Coenzyme A + LPA(20:4(5Z,8Z,11Z,14Z)/0:0); catalyst: Glycerol-3-phosphate acyltransferase 2, mitochondrial (Gpat2)
3. Stearoyl-CoA + LPA(20:4(5Z,8Z,11Z,14Z)/0:0) => Coenzyme A + PA(20:4(5Z,8Z,11Z,14Z)/18:0); catalyst: 1-acylglycerol-3-phosphate O-acyltransferase 1
4. Transport: PA(20:4(5Z,8Z,11Z,14Z)/18:0) [Mitochondrial Outer Membrane] => PA(20:4(5Z,8Z,11Z,14Z)/18:0) [Mitochondrial Inner Membrane]
5. Cytidine triphosphate + PA(20:4(5Z,8Z,11Z,14Z)/18:0) => CDP-DG(20:4(5Z,8Z,11Z,14Z)/18:0) + Pyrophosphate; catalyst: Phosphatidate cytidylyltransferase (Cds2); EC 2.7.7.41
6. CDP-DG(20:4(5Z,8Z,11Z,14Z)/18:0) + Glycerol 3-phosphate => Cytidine monophosphate + PGP(20:4(5Z,8Z,11Z,14Z)/18:0); catalyst: CDP-diacylglycerol--glycerol-3-phosphate 3-phosphatidyltransferase (Pgs1); EC 2.7.8.5
7. Water + PGP(20:4(5Z,8Z,11Z,14Z)/18:0) => PG(20:4(5Z,8Z,11Z,14Z)/18:0) + Phosphate; catalyst: Phosphatidylglycerophosphatase and protein-tyrosine phosphatase 1 (Ptpmt1)
8. CDP-DG(20:4(5Z,8Z,11Z,14Z)/18:0) + PG(20:4(5Z,8Z,11Z,14Z)/18:0) => Cytidine monophosphate + CL(20:4(5Z,8Z,11Z,14Z)/18:0/20:4(5Z,8Z,11Z,14Z)/18:0); catalyst: Cardiolipin synthase (CMP-forming) (Crls1)

Linked pathways
Glycolysis via Dihydroxyacetone phosphate

Proteins
Phosphatidate cytidylyltransferase (Cds2, G3V8W2); Phosphatidylglycerophosphatase and protein-tyrosine phosphatase 1 (Ptpmt1, G3V7B6); CDP-diacylglycerol--glycerol-3-phosphate 3-phosphatidyltransferase (Pgs1, D4A5W8); Cardiolipin synthase (CMP-forming) (Crls1, Q5U2V5); Glycerol-3-phosphate dehydrogenase [NAD(+)] (Gpd1l, D3ZAP9); Glycerol-3-phosphate acyltransferase 2, mitochondrial (Gpat2, D3ZI76); 1-acylglycerol-3-phosphate O-acyltransferase 1

Metabolites
Arachidonyl-CoA; CDP-DG(20:4(5Z,8Z,11Z,14Z)/18:0); CL(20:4(5Z,8Z,11Z,14Z)/18:0/20:4(5Z,8Z,11Z,14Z)/18:0); Coenzyme A; Cytidine monophosphate; Cytidine triphosphate; Dihydroxyacetone phosphate; Glycerol 3-phosphate; Hydrogen Ion; LPA(20:4(5Z,8Z,11Z,14Z)/0:0); NAD; NADH; PA(20:4(5Z,8Z,11Z,14Z)/18:0); PG(20:4(5Z,8Z,11Z,14Z)/18:0); PGP(20:4(5Z,8Z,11Z,14Z)/18:0); Phosphate; Pyrophosphate; Stearoyl-CoA; Water